Pathway: Tyrosine metabolism - Bradyrhizobium sp. BWC-3-1
KEGG pathway brah00350
Organism: Bradyrhizobium sp. BWC-3-1
The steps and any description are KEGG's general ones. This genome's genes are matched to them by orthology.
Only part of this genome's gene assignments is listed here.
Class: Metabolism > Amino acid metabolism

## Reactions
* L-Tyrosine <=> 3-(4-Hydroxyphenyl)pyruvate. L-Tyrosine + 2-Oxoglutarate <=> 3-(4-Hydroxyphenyl)pyruvate + L-Glutamate (R00734, EC 2.6.1.9). Catalysed by histidinol-phosphate aminotransferase: hisC (RX329_04650), hisC (RX329_12940), hisC (RX329_36300).
* 4-Maleylacetoacetate <=> 4-Fumarylacetoacetate (R03181, EC 5.2.1.2). Catalysed by maleylacetoacetate isomerase: maiA (RX329_03150).
* 4-Fumarylacetoacetate => Acetoacetate + Fumarate. Acetoacetate + Fumarate <=> 4-Fumarylacetoacetate + H2O (R01364, EC 3.7.1.2). Catalysed by fumarylacetoacetase: fahA (RX329_02420).
* 2,5-Dihydroxybenzoate => Maleylpyruvate. 2,5-Dihydroxybenzoate + Oxygen <=> Maleylpyruvate (R02656, EC 1.13.11.4). Catalysed by gentisate 1,2-dioxygenase: gtdA (RX329_03145).
